Lactobacillus plantarum strain LZ206 (Tjmoutinho/Lactobacillus): Alanine, aspartate and glutamate metabolism
Organism: Lactiplantibacillus plantarum
14 reactions and 20 genes.
The model file names no subsystems; reactions are grouped by the subsystem or pathway that their identifiers have in BiGG, VMH, KEGG or MetaCyc, so a group may be only a fragment of its pathway.

reaction | equation | compartment | EC | gene rule | PMID
rxn00509_c: Succinate-semialdehyde:NADP+ oxidoreductase | H2O + NADP + 4-Oxobutanoate → NADPH + Succinate + 2 H+ | cytosol | 1.2.1.16, 1.2.1.79 | 1590_._265_._peg_._3028 | -
rxn00345_c: N-Acetyl-L-aspartate amidohydrolase | H2O + N-Acetyl-L-aspartate ⇌ Acetate + L-Aspartate | cytosol | 3.5.1.15 | 1590_._265_._peg_._221 | -
rxn00416_c: L-aspartate:L-glutamine amido-ligase (AMP-forming) | H2O + ATP + L-Aspartate + L-Glutamine → PPi + AMP + L-Glutamate + 2 H+ + L-Asparagine | cytosol | 6.3.5.4 | 1590_._265_._peg_._1687 or 1590_._265_._peg_._3037 | -
rxn00187_c: L-Glutamate:ammonia ligase (ADP-forming) | ATP + NH3 + L-Glutamate → ADP + Phosphate + L-Glutamine + H+ | cytosol | 6.3.1.2 | 1590_._265_._peg_._1179 | -
rxn00184_c: L-Glutamate:NADP+ oxidoreductase (deaminating) | H2O + NADP + L-Glutamate ⇌ NADPH + NH3 + 2-Oxoglutarate + H+ | cytosol | 1.4.1.3, 1.4.1.4 | 1590_._265_._peg_._1517 | -
rxn00260_c: L-Aspartate:2-oxoglutarate aminotransferase | 2-Oxoglutarate + L-Aspartate ⇌ L-Glutamate + Oxaloacetate | cytosol | 2.6.1.1 | 1590_._265_._peg_._1028 or 1590_._265_._peg_._1306 or 1590_._265_._peg_._1308 or 1590_._265_._peg_._1410 or 1590_._265_._peg_._161 or 1590_._265_._peg_._163 or 1590_._265_._peg_._1805 | -
rxn00194_c: L-glutamate 1-carboxy-lyase (4-aminobutanoate-forming) | L-Glutamate + H+ → CO2 + GABA | cytosol | 4.1.1.15 | 1590_._265_._peg_._2750 | -
rxn00342_c: L-Asparagine amidohydrolase | H2O + L-Asparagine → NH3 + L-Aspartate | cytosol | 3.5.1.1, 3.5.1.38 | 1590_._265_._peg_._115 | -
rxn00340_c: L-Aspartate:ammonia ligase (AMP-forming) | ATP + NH3 + L-Aspartate → PPi + AMP + 2 H+ + L-Asparagine | cytosol | 6.3.1.1, 6.3.5.4 | 1590_._265_._peg_._1716 | -
rxn01434_c: L-Citrulline:L-aspartate ligase (AMP-forming) | ATP + L-Aspartate + Citrulline ⇌ PPi + AMP + 2 H+ + L-Argininosuccinate | cytosol | 6.3.4.5 | 1590_._265_._peg_._1891 | -
rxn00802_c: 2-(Nomega-L-arginino)succinate arginine-lyase (fumarate-forming) | L-Argininosuccinate ⇌ L-Arginine + Fumarate | cytosol | 4.3.2.1 | 1590_._265_._peg_._1890 | -
rxn00347_c: L-Aspartate ammonia-lyase | L-Aspartate ⇌ NH3 + Fumarate | cytosol | 3.5.1.38, 4.3.1.1 | 1590_._265_._peg_._35 | -
rxn00508_c: Succinate-semialdehyde:NAD+ oxidoreductase | H2O + NAD + 4-Oxobutanoate → NADH + Succinate + 2 H+ | cytosol | 1.2.1.16, 1.2.1.24 | 1590_._265_._peg_._3028 | -
rxn00113_c: Carbon-dioxide:ammonia ligase (ADP-forming,carbamate-phosphorylating) | H2O + 2 ATP + CO2 + NH3 ⇌ 2 ADP + Phosphate + 3 H+ + Carbamoylphosphate | cytosol | 6.3.4.16, 6.3.4.16- | 1590_._265_._peg_._2140 | -

Genes: 1590_._265_._peg_._3028, 1590_._265_._peg_._1687, 1590_._265_._peg_._3037, 1590_._265_._peg_._1890, 1590_._265_._peg_._221, 1590_._265_._peg_._1716, 1590_._265_._peg_._1179, 1590_._265_._peg_._2140, 1590_._265_._peg_._1517, 1590_._265_._peg_._1028, 1590_._265_._peg_._1306, 1590_._265_._peg_._1308, 1590_._265_._peg_._1410, 1590_._265_._peg_._161, 1590_._265_._peg_._163, 1590_._265_._peg_._1805, 1590_._265_._peg_._2750, 1590_._265_._peg_._1891, 1590_._265_._peg_._115, 1590_._265_._peg_._35